AGORA2 Salmonella enterica subsp enterica serovar Agona str SH08SF124: Exchange/demand reaction
Organism: Salmonella enterica subsp enterica serovar Agona str SH08SF124
226 reactions and 110 genes.

1. Demand for ATP, Cytosolic (DM_atp_c_)
   ATP + H2O -> ADP + H+ + phosphate  (cytosol)

2. DNA replication (dreplication)
   -> DNA replication  (cytosol)
   Genes: F514_RS32665 and unknown genes and (WP_001281212.1 or F514_RS30980) and F514_RS27315 and unknown gene and F514_RS38560 and F514_RS39315 and (WP_000918865.1 or F514_RS46910) and unknown genes and F514_RS36745 and F514_RS31210 and (WP_000072046.1 or F514_RS36735) and F514_RS44185 and F514_RS27875 and F514_RS35230 and F514_RS37520 and F514_RS30205 and F514_RS44220 and (F514_RS36750 or WP_000059093.1) and unknown genes

3. Protein biosynthesis (pbiosynthesis)
   -> Protein biosynthesis  (cytosol)
   Genes: F514_RS42995 and F514_RS25685 and F514_RS36755 and F514_RS47350 and F514_RS25715 and F514_RS25745 and F514_RS25820 and F514_RS47555 and F514_RS25725 and F514_RS25810 and F514_RS46330 and F514_RS25805 and F514_RS41750 and F514_RS38815 and F514_RS25735 and F514_RS25705 and unknown gene and F514_RS33320 and (F514_RS38490 or F514_RS25795) and F514_RS28775 and F514_RS29160 and F514_RS25730 and F514_RS25755 and F514_RS47245 and F514_RS33325 and F514_RS25710 and F514_RS46905 and (F514_RS38485 or F514_RS0124355) and F514_RS25760 and F514_RS25720 and F514_RS47355 and F514_RS25085 and F514_RS25700 and F514_RS25775 and F514_RS36170 and F514_RS25690 and F514_RS31235 and F514_RS33875 and F514_RS44925 and F514_RS25800 and F514_RS29725 and F514_RS33315 and F514_RS25695 and F514_RS31870 and F514_RS25765 and F514_RS26935 and F514_RS47550 and F514_RS32615 and F514_RS39325 and F514_RS25770 and (F514_RS43970 or F514_RS37750) and F514_RS25740 and F514_RS42990 and F514_RS25785 and unknown gene and F514_RS31135 and F514_RS33330 and F514_RS46335 and unknown gene and F514_RS28760 and F514_RS28770 and F514_RS33310 and F514_RS43365 and F514_RS30270 and F514_RS40780 and F514_RS46325 and F514_RS46020 and F514_RS25780 and F514_RS26940 and unknown gene and F514_RS31875 and F514_RS41570 and F514_RS25750 and F514_RS36130 and F514_RS43350 and (WP_001285165.1 or F514_RS25855) and F514_RS25100

4. RNA transcription (rtranscription)
   -> RNA transcription  (cytosol)
   Genes: F514_RS29435 and unknown gene and (F514_RS46915 or WP_001120159.1) and (F514_RS36760 or WP_000239725.1) and F514_RS25815 and F514_RS30455 and (WP_001031038.1 or F514_RS47265) and F514_RS46880 and unknown gene and F514_RS46320 and F514_RS46315 and unknown gene and F514_RS25095

Boundary reactions, cytosol, leaves the system: 4-Hydroxy-benzyl alcohol; 5-deoxyribose; 5-Methylthio-D-ribose; S-Adenosyl-4-methylthio-2-oxobutanoate; Hydroquinone; Sodium; Biotin; 5-Deoxyadenosine; [ThiS protein].

Boundary reactions, cytosol, both ways: 4,5-dihydroxy-2,3-pentanedione; Produced biomass; Peptidoglycan polymer (n-1 subunits); 5,6-Dimethylbenzimidazole; Sulfur; Thiocarboxy-[ThiS protein].

Boundary reactions, extracellular space, both ways: (S)-propane-1,2-diol; 1,5-Diaminopentane; 2-Dehydro-3-deoxy-D-gluconate; 2-Demethylmenaquinone 8; (3,4-dihydroxyphenyl)acetate; L-dopa; 3-Hydroxyphenylacetate; 4-Aminobutanoate; 5-Aminosalicylic Acid (Mesalamine); 5-Fluorouracil; 7-Aminoclonazepam; chenodeoxycholate; Acetate; N-Acetyl-5-Aminosalicylic Acid; Acetaldehyde; N-acetyl-D-glucosamine; N-Acetylisoniazid; N-acetylneuraminate; Adenine; Adenosine; Adenosylcobalamin; 2-Oxoglutarate; D-alanine; L-alanine; L-alanyl-L-aspartate; L-alanyl-L-glutamine; L-alanyl-L-glutamate; L-alanylglycine; L-alanyl-L-histidine; L-alanyl-L-leucine; L-alanyl-L-threonine; Allantoin; 7-Amino Nitrozepam; L-arabinose; Arabinotriose; Arbutin; L-arginine; L-aspartate; benzoate; Benzamide; calcium(2+); Cob(I)alamin; Cob(II)alamin; Cadmium; L-cysteinylglycine; Chloramphenicol; Cholate; Citrate; Chloride; Carbon dioxide; Co2+; L-Carnitine; cytosine; crotonobetaine; Cu2+; L-cysteine; Cytidine; Clonazepam; 2-deoxyadenosine; deoxycholic acid; Deoxycytidine; Gemcitabine; 2,2-Difluorodeoxyuridine; glycochenodeoxycholate; Deoxyguanosine; Deoxyinosine; Dimethyl sulfide; Dimethyl sulfoxide; Dopamine; 2-deoxy-D-ribose; Deoxyuridine; Ethanolamine; Ethanol; 5-Fluorocytosine; Fe2+; Fe3+; Ferrichrome; Formate; D-Fructose; L-Fucose 1-phosphate; L-fucose; Fumarate; D-Glucose 6-phosphate; D-Galactose; D-Galactarate; galactitol; D-Galacturonate; D-Glucosamine; gamma-butyrobetaine; glycolaldehyde; glycocholate; D-glucose; D-gluconate; D-glucarate(2-); D-glucuronate; L-glutamine; L-glutamate; Glycine; Glycyl-L-asparagine; Glycyl-L-aspartate; glycine betaine; Glycerol; Glycerol 3-phosphate; Gly-Cys; Glycyl-L-glutamine; Glycyl-L-glutamate; Glycylleucine; Glycyl-L-methionine; Glycylphenylalanine; Glycylproline; Glycyl-L-tyrosine; Guanosine; proton; Water; Hydrogen sulfide; Hexadecanoate (n-C16:0); Hg2+; L-histidine; Hypoxanthine; L-Idonate; L-isoleucine; myo-inositol; Inosine; Isoniazid; potassium; D-lactate; L-lactate; L-leucine; L-lysine; L-malate; Maltose; Maltohexaose; maltotriose; D-Mannose; D-Mannose 6-phosphate; mannotriose (beta-1,4); Melibiose; methanol; D-Methionine; L-methionine; L-methionyl-L-alanine; L-methionine-R-sulfoxide; L-Methionine Sulfoxide; magnesium; Mn2+; D-Mannitol; Menaquinone 8; Sodium; Nitrosochloramphenicol; Ammonium.

Boundary reactions, extracellular space, both ways: nickel; NMN; Nitrite; Nitrate; Nitrazepam, Benzalin, Neozepam; O2; Oxaloacetate; octadecanoate (n-C18:0); Ornithine; oxalate(2-); Lead; p-Cresol; L-phenylalanine; Protoheme; hydrogenphosphate; Pimelate; (R)-Pantothenate; Propionate; Diphosphate; Phenylpropanoate; L-proline; Putrescine; Pyruvate; D-ribose; L-Rhamnose; Salicin; D-glucitol; selenate; selenite; D-serine; L-serine; Siroheme; sulfate; Spermidine; Succinate; Sucrose; Taurine; taurocholate; taurochenodeoxycholate; Taurodeoxycholic acid; Thiamin; L-threonine; Thymidine; trimethylamine; Trimethylamine N-oxide; Trehalose; L-tryptophan; thiosulfate(2-); tetradecanoate (n-C14:0); L-tyrosine; uracil; Uridine; L-valine; Xanthine; xanthosine; aldehydo-D-xylose; Zinc.